Cardiolipin Biosynthesis CL(16:0/20:4(5Z,8Z,11Z,14Z)/20:4(5Z,8Z,11Z,14Z)/18:0) (SMP0092797, PW093818)

Organism: Rattus norvegicus
Category: Metabolic

Description
Cardiolipin (CL) is an important component of the inner mitochondrial membrane where it constitutes about 20% of the total lipid composition. It is essential for the optimal function of numerous enzymes that are involved in mitochondrial energy metabolism (Wikipedia). Cardiolipin biosynthesis occurs mainly in the mitochondria, but there also exists an alternative synthesis route for CDP-diacylglycerol that takes place in the endoplasmic reticulum. This second route may supplement this pathway. All membrane-localized enzymes are coloured dark green in the image. First, dihydroxyacetone phosphate (or glycerone phosphate) from glycolysis is used by the cytosolic enzyme glycerol-3-phosphate dehydrogenase [NAD(+)] to synthesize sn-glycerol 3-phosphate. Second, the mitochondrial outer membrane enzyme glycerol-3-phosphate acyltransferase esterifies an acyl-group to the sn-1 position of sn-glycerol 3-phosphate to form 1-acyl-sn-glycerol 3-phosphate (lysophosphatidic acid or LPA). Third, the enzyme 1-acyl-sn-glycerol-3-phosphate acyltransferase converts LPA into phosphatidic acid (PA or 1,2-diacyl-sn-glycerol 3-phosphate) by esterifying an acyl-group to the sn-2 position of the glycerol backbone. PA is then transferred to the inner mitochondrial membrane to continue cardiolipin synthesis. Fourth, magnesium-dependent phosphatidate cytidylyltransferase catalyzes the conversion of PA into CDP-diacylglycerol. Fifth, CDP-diacylglycerol--glycerol-3-phosphate 3-phosphatidyltransferase synthesizes phosphatidylglycerophosphate (PGP). Sixth, phosphatidylglycerophosphatase and protein-tyrosine phosphatase dephosphorylates PGP to form phosphatidylglycerol (PG). Last, cardiolipin synthase catalyzes the synthesis of cardiolipin by transferring a phosphatidyl group from a second CDP-diacylglycerol to PG. It requires a divalent metal cation cofactor.

Reactions
1. NADH + Dihydroxyacetone phosphate + Hydrogen Ion => NAD + Glycerol 3-phosphate; enzyme: Glycerol-3-phosphate dehydrogenase [NAD(+)], cytoplasmic (Gpd1l)
2. Palmityl-CoA + Glycerol 3-phosphate => Coenzyme A + LPA(16:0/0:0); enzyme: Glycerol-3-phosphate acyltransferase 2, mitochondrial (Gpat2)
3. Arachidonyl-CoA + LPA(16:0/0:0) => Coenzyme A + PA(16:0/20:4(5Z,8Z,11Z,14Z)); enzyme: 1-acylglycerol-3-phosphate O-acyltransferase 1
4. Transport: PA(16:0/20:4(5Z,8Z,11Z,14Z)) [Mitochondrial Outer Membrane] => PA(16:0/20:4(5Z,8Z,11Z,14Z)) [Mitochondrial Inner Membrane]
5. Cytidine triphosphate + PA(16:0/20:4(5Z,8Z,11Z,14Z)) => CDP-DG(16:0/20:4(5Z,8Z,11Z,14Z)) + Pyrophosphate; enzyme: Phosphatidate cytidylyltransferase (Cds2); EC 2.7.7.41
6. CDP-DG(16:0/20:4(5Z,8Z,11Z,14Z)) + Glycerol 3-phosphate => Cytidine monophosphate + PGP(16:0/20:4(5Z,8Z,11Z,14Z)); enzyme: CDP-diacylglycerol--glycerol-3-phosphate 3-phosphatidyltransferase (Pgs1); EC 2.7.8.5
7. Water + PGP(16:0/20:4(5Z,8Z,11Z,14Z)) => PG(16:0/20:4(5Z,8Z,11Z,14Z)) + Phosphate; enzyme: Phosphatidylglycerophosphatase and protein-tyrosine phosphatase 1 (Ptpmt1)
8. CDP-DG(20:4(5Z,8Z,11Z,14Z)/18:0) + PG(16:0/20:4(5Z,8Z,11Z,14Z)) => Cytidine monophosphate + CL(16:0/20:4(5Z,8Z,11Z,14Z)/20:4(5Z,8Z,11Z,14Z)/18:0); enzyme: Cardiolipin synthase (CMP-forming) (Crls1)

Linked pathways
Glycolysis via Dihydroxyacetone phosphate

Proteins
Phosphatidate cytidylyltransferase (Cds2, G3V8W2); Phosphatidylglycerophosphatase and protein-tyrosine phosphatase 1 (Ptpmt1, G3V7B6); CDP-diacylglycerol--glycerol-3-phosphate 3-phosphatidyltransferase (Pgs1, D4A5W8); Cardiolipin synthase (CMP-forming) (Crls1, Q5U2V5); Glycerol-3-phosphate dehydrogenase [NAD(+)] (Gpd1l, D3ZAP9); Glycerol-3-phosphate acyltransferase 2, mitochondrial (Gpat2, D3ZI76); 1-acylglycerol-3-phosphate O-acyltransferase 1

Metabolites
Arachidonyl-CoA; CDP-DG(16:0/20:4(5Z,8Z,11Z,14Z)); CDP-DG(20:4(5Z,8Z,11Z,14Z)/18:0); CL(16:0/20:4(5Z,8Z,11Z,14Z)/20:4(5Z,8Z,11Z,14Z)/18:0); Coenzyme A; Cytidine monophosphate; Cytidine triphosphate; Dihydroxyacetone phosphate; Glycerol 3-phosphate; Hydrogen Ion; LPA(16:0/0:0); NAD; NADH; PA(16:0/20:4(5Z,8Z,11Z,14Z)); PG(16:0/20:4(5Z,8Z,11Z,14Z)); PGP(16:0/20:4(5Z,8Z,11Z,14Z)); Palmityl-CoA; Phosphate; Pyrophosphate; Water